SRR9206184.asm1 (Gibbons-Lab/2021_microbiome_course_data): Alanine and Aspartate Metabolism
Organism: an organism or community that the file does not name
9 reactions and 15 genes.
The model file names no subsystems; reactions are grouped by the subsystem or pathway that their identifiers have in BiGG, VMH, KEGG or MetaCyc, so a group may be only a fragment of its pathway.

1. Alanine racemase, EC 5.1.1.1
   L-Alanine ⇌ D-Alanine  (cytosol)
   Genes: k141_153_40 or k141_67_25
   Rhea 20249, 20250; KEGG R00401; MetaNetX MNXR95693

2. L-alanine transaminase, EC 2.6.1.2
   2-Oxoglutarate + L-Alanine ⇌ L-Glutamate + Pyruvate  (cytosol)
   Genes: k141_140_42 or k141_141_32 or k141_49_33
   Rhea 19453, 19454; KEGG R00258; MetaNetX MNXR95698

3. Aspartate transaminase, EC 2.6.1.1
   2-Oxoglutarate + L-Aspartate ⇌ L-Glutamate + Oxaloacetate  (cytosol)
   Genes: k141_130_73 or k141_140_42 or k141_141_32 or k141_24_6 or k141_49_33 or k141_52_11
   Rhea 21824, 21825; KEGG R00355; MetaNetX MNXR96079

4. L-asparaginase, EC 3.5.1.1, 3.5.1.38, 3.5.5.4
   L-Asparagine + H2O → L-Aspartate + Ammonium  (periplasm)
   Genes: k141_30_149 or k141_55_6
   Rhea 21016, 21017; KEGG R00485; MetaNetX MNXR96056

5. L-asparaginase, EC 3.5.1.1, 3.5.1.38, 3.5.5.4
   L-Asparagine + H2O → L-Aspartate + Ammonium  (cytosol)
   Genes: k141_109_36 or k141_30_149 or k141_55_6
   Rhea 21016, 21017; KEGG R00485; MetaNetX MNXR96056

6. Asparagine synthase (glutamine-hydrolysing), EC 6.3.5.4
   L-Aspartate + ATP + L-Glutamine + H2O → AMP + L-Asparagine + L-Glutamate + H+ + Diphosphate  (cytosol)
   Genes: k141_109_36 or k141_64_16
   Rhea 12228, 12229; KEGG R00578; MetaNetX MNXR96059

7. Asparagine synthetase, EC 6.3.1.1, 6.3.5.4
   L-Aspartate + ATP + Ammonium → AMP + L-Asparagine + H+ + Diphosphate  (cytosol)
   Genes: k141_112_253 or k141_55_6 or k141_64_16
   Rhea 11372, 11373; KEGG R00483; MetaNetX MNXR96060

8. L-aspartate oxidase, EC 1.4.3.16, 1.4.3.2
   L-Aspartate + H2O + O2 → Hydrogen peroxide + Ammonium + Oxaloacetate  (cytosol)
   Genes: k141_136_70
   Rhea 19025, 19026; KEGG R00357; MetaNetX MNXR96088

9. L-aspartase, EC 4.3.1.1
   L-Aspartate → Fumarate + Ammonium  (cytosol)
   Genes: k141_55_8
   Rhea 16601, 16602; KEGG R00490; MetaNetX MNXR96099

Genes: k141_153_40, k141_67_25, k141_140_42, k141_141_32, k141_49_33, k141_109_36, k141_30_149, k141_55_6, k141_64_16, k141_112_253, k141_136_70, k141_55_8, k141_130_73, k141_24_6, k141_52_11